Published model iTH366: Nucleotides and nucleic acids
Organism: an organism that the file does not name
1 reaction and 1 gene.
The model file names no subsystems; reactions are grouped by the subsystem or pathway that their identifiers have in BiGG, VMH, KEGG or MetaCyc, so a group may be only a fragment of its pathway.

- 5_methylthioinosine + Phosphate -> 5 methylthio d ribose 1 phosphate + Hypoxanthine in the cytosol. purine-nucleoside_phosphorylase (EC 2.4.2.1), encoded by PFE0660c.